One subsystem of 1496.3074.PATRIC.KEGGprot.bhi (csbl/cdifficile_diet_interactions), a genome-scale metabolic model of an organism or community that the file does not name: 17 reactions and 26 genes.
The model file names no subsystems; reactions are grouped by the subsystem or pathway that their identifiers have in BiGG, VMH, KEGG or MetaCyc, so a group may be only a fragment of its pathway.
The model names genes by KEGG entries, such as abra:BN85314460. These are probably homologs, not this organism's own genes.

reaction | equation | compartment | EC | gene rule | PMID
chitobiose N-acetylglucosaminohydrolase | Chitobiose + H2O <-> 2 N-Acetyl-beta-D-glucosamine | cytosol | 3.2.1.52 | abra:BN85314460 | -
Protein-N(pai)-phosphohistidine:sugar N(pai)-phosphotransferase | N-Acetyl-beta-D-glucosamine + Protein N-pros-phosphohistidine <-> N-Acetyl-D-glucosamine 6-phosphate + Protein histidine | cytosol | 2.7.1.69 | cdc:CD196_2881 | -
N-Acetyl-D-glucosamine 6-phosphate 2-epimerase | N-Acetyl-D-glucosamine 6-phosphate <-> N-Acetylmannosamine 6-phosphate | cytosol | 5.1.3.9 | len:LEP3755_23670 or noe:CLI64_15455 or cdf:CD630_22410 | -
N-Acetyl-D-glucosamine-6-phosphate amidohydrolase | H2O + N-Acetyl-D-glucosamine 6-phosphate <-> Acetate + D-Glucosamine phosphate | cytosol | 3.5.1.25 | cdf:CD630_34530 or cdf:CD630_10100 or mrub:DEO27_009135 or tto:Thethe_02000 | -
Atp:D-Glucosamine 6-Phosphotransferase | GLUM + ATP <-> ADP + H+ + D-Glucosamine phosphate | cytosol | 2.7.1.1, 2.7.1.8 | soh:D1869_12900 or palb:EJC50_28960 | -
D-Glucosamine-6-Phosphate Aminohydrolase (Ketol Isomerizing) | H2O + D-Glucosamine phosphate <-> NH3 + 6-O-phosphonato-beta-D-fructofuranose | cytosol | 3.5.99.6 | cdf:CD630_10110 | -
Phosphoglucosamine Mutase | D-Glucosamine phosphate <-> D-Glucosamine1-phosphate | cytosol | 5.4.2.10 | cdf:CD630_01190 | -
Glucosamine-1-Phosphate N-Acetyltransferase | D-Glucosamine1-phosphate + Acetyl-CoA -> CoA + H+ + N-Acetyl-D-glucosamine1-phosphate | cytosol | 2.3.1.157 | cdf:CD630_35150 or frc:KX01_815 | -
Udp-N-Acetylglucosamine Diphosphorylase | N-Acetyl-D-glucosamine1-phosphate + UTP <-> UDP-N-acetylglucosamine + PPi | cytosol | 2.7.7.23 | cdf:CD630_35150 or frc:KX01_815 | -
Phosphoenolpyruvate:Udp-N-Acetyl-D-Glucosamine 1-Carboxyvinyl-Transferase | UDP-N-acetylglucosamine + Phosphoenolpyruvate -> UDP-N-acetylglucosamine enolpyruvate + Phosphate | cytosol | 2.5.1.7 | pdc:CDIF630_00239 or sox:TM7x_02965 or rain:Rai3103_14425 | -
UDP-N-acetylmuramate:NADP+ oxidoreductase | UDP-MurNAc + NADP <-> NADPH + H+ + UDP-N-acetylglucosamine enolpyruvate | cytosol | 1.1.1.158, 1.3.1.98 | cdf:CD630_34020 | -
UDP-N-acetylmuramate:NADP+ oxidoreductase | UDP-MurNAc + NAD <-> NADH + H+ + UDP-N-acetylglucosamine enolpyruvate | cytosol | 1.1.1.158, 1.3.1.98 | cdf:CD630_34020 | -
UDP-N-acetyl-D-glucosamine 2-epimerase | UDP-N-acetylglucosamine <-> UDP-N-acetyl-D-mannosamine | cytosol | 5.1.3.14 | cdf:CD630_10330 | -
Udp-N-Acetylglucosamine Hydro-Lyase (Inverting; Udp-2-Acetamido-2,6-Dideoxy-Beta-L-Arabino-Hexos-4-Ulose-Forming) | UDP-N-acetylglucosamine -> UDP-2-acetamido-2,6-dideoxy-beta-L-arabino-4-hexulose + H2O | cytosol | 4.2.1.115 | gah:GAH_01467 | -
N-Acetylmuramate 6-Phosphate Hydro-Lyase (N-Acetyl-D-Glucosamine 6-Phosphate Forming) | 2-acetamido-3-O-[(1R)-1-carboxylatoethyl]-2-deoxy-6-O-phosphonato-beta-D-glucopyranose + H2O <-> D-Lactate + N-Acetyl-D-glucosamine 6-phosphate | cytosol | 4.2.1.126 | cdf:CD630_30460 | -
Protein-N(pai)-phosphohistidine:sugar N(pai)-phosphotransferase | N-Acetylmuramate + Protein N-pros-phosphohistidine <-> Protein histidine + 2-acetamido-3-O-[(1R)-1-carboxylatoethyl]-2-deoxy-6-O-phosphonato-beta-D-glucopyranose | cytosol | 2.7.1.69 | pdc:CDIF630_03341 or cdc:CD196_2357 or cdf:CD630_30270 | -
N-Acetylneuraminate pyruvate-lyase (N-acetyl-D-mannosamine-forming) | 5-acetamido-3,5-dideoxy-D-glycero-beta-D-galacto-non-2-ulopyranosonate <-> N-Acetyl-D-mannosamine + Pyruvate | cytosol | 4.1.3.3 | cdf:CD630_22400 | -

Subsystem: Amino sugar and nucleotide sugar metabolism